De Novo Triacylglycerol Biosynthesis TG(20:0/8:0/22:0) (SMP0026160, PW027035)

Organism: Homo sapiens
Category: Metabolite Pathway / Metabolic

Description:
A triglyceride (TG, triacylglycerol, TAG, or triacylglyceride) is an ester derived from glycerol and three fatty acids. Triglycerides are the main constituents of body fat in humans and other animals, as well as vegetable fat. They are also present in the blood to enable the bidirectional transference of adipose fat and blood glucose from the liver, and are a major component of human skin oils. (Wikipedia) De novo biosynthesis of triglycerides is also known as the phosphatidic acid pathway, and it is mainly associated with the liver and adipose tissue. All membrane-localized enzymes are coloured dark green in the image. First, dihydroxyacetone phosphate (or glycerone phosphate) from glycolysis is used by the cytosolic enzyme glycerol-3-phosphate dehydrogenase [NAD(+)] to synthesize sn-glycerol 3-phosphate. Second, the mitochondrial outer membrane enzyme glycerol-3-phosphate acyltransferase esterifies an acyl-group to the sn-1 position of sn-glycerol 3-phosphate to form 1-acyl-sn-glycerol 3-phosphate (lysophosphatidic acid or LPA). The next three steps are localized to the endoplasmic reticulum membrane. The enzyme 1-acyl-sn-glycerol-3-phosphate acyltransferase converts LPA into phosphatidic acid (1,2-diacyl-sn-glycerol 3-phosphate) by esterifying an acyl-group to the sn-2 position of the glycerol backbone. Next, magnesium-dependent phosphatidate phosphatase catalyzes the conversion of phosphatidic acid into diacylglycerol. Last, the enzyme diacylglycerol O-acyltransferase synthesizes triacylglycerol from diacylglycerol and a fatty acyl-CoA.

Proteins:
Glycerol-3-phosphate acyltransferase 1, mitochondrial (GPAM, Q9HCL2); Glycerol-3-phosphate dehydrogenase [NAD(+)], cytoplasmic (GPD1, P21695); 1-acyl-sn-glycerol-3-phosphate acyltransferase alpha (AGPAT1, Q99943); Diacylglycerol O-acyltransferase 1 (DGAT1, O75907); Phosphatidate phosphatase LPIN1 (LPIN1, Q14693)

Metabolites:
Coenzyme A; DG(20:0/8:0/0:0); Dihydroxyacetone phosphate; Docosanoyl-CoA; Eicosanoyl-CoA; Glycerol 3-phosphate; Hydrogen Ion; LPA(20:0/0:0); NAD; NADH; Octanoyl-CoA; PA(20:0/8:0); Phosphate; TG(20:0/8:0/22:0); Water

Reactions and transport:
1. NADH + Dihydroxyacetone phosphate + Hydrogen Ion => NAD + Glycerol 3-phosphate; catalyst: Glycerol-3-phosphate dehydrogenase [NAD(+)], cytoplasmic (GPD1)
2. Eicosanoyl-CoA + Glycerol 3-phosphate => Coenzyme A + LPA(20:0/0:0); catalyst: Glycerol-3-phosphate acyltransferase 1, mitochondrial (GPAM)
3. LPA(20:0/0:0) + Octanoyl-CoA => Coenzyme A + PA(20:0/8:0); catalyst: 1-acyl-sn-glycerol-3-phosphate acyltransferase alpha (AGPAT1)
4. Water + PA(20:0/8:0) => DG(20:0/8:0/0:0) + Phosphate; catalyst: Phosphatidate phosphatase LPIN1 (LPIN1)
5. DG(20:0/8:0/0:0) + Docosanoyl-CoA => Coenzyme A + TG(20:0/8:0/22:0); catalyst: Diacylglycerol O-acyltransferase 1 (DGAT1)

Linked pathways:
Glycolysis via Dihydroxyacetone phosphate

References:
PMID 18238778, PMID 21873652, PMID 16214399, PMID 8944226, PMID 24549054, PMID 7772607, PMID 14702039, PMID 17974005